One subsystem of 1263012.0 (lanl/friendlyNets), a genome-scale metabolic model of Firmicutes bacterium CAG:24: 13 reactions and 17 genes.
The model file names no subsystems; reactions are grouped by the subsystem or pathway that their identifiers have in BiGG, VMH, KEGG or MetaCyc, so a group may be only a fragment of its pathway.

- Oxaloacetate + ATP => CO2 + Phosphoenolpyruvate + ADP in the cytosol. ATP:oxaloacetate carboxy-lyase (transphosphorylating;phosphoenolpyruvate-forming) (EC 4.1.1.49), encoded by CCY22760.1.
- 2-Phospho-D-glycerate <=> H2O + Phosphoenolpyruvate in the cytosol. 2-phospho-D-glycerate hydro-lyase (phosphoenolpyruvate-forming) (EC 4.2.1.11), encoded by CCY22437.1.
- NAD + Phosphate + Glyceraldehyde3-phosphate <=> 1,3-Bisphospho-D-glycerate + NADH + H+ in the cytosol. D-Glyceraldehyde-3-phosphate:NAD+ oxidoreductase(phosphorylating) (EC 1.2.1.12, 1.2.1.59), encoded by CCY20931.1.
- ATP + 3-Phosphoglycerate <=> ADP + 1,3-Bisphospho-D-glycerate in the cytosol. ATP:3-phospho-D-glycerate 1-phosphotransferase (EC 2.7.2.3), encoded by CCY20932.1.
- beta-D-Glucose 6-phosphate <=> D-fructose-6-phosphate in the cytosol. beta-D-Glucose 6-phosphate ketol-isomerase (EC 5.3.1.9), encoded by CCY21335.1.
- NAD + L-Lactate <=> NADH + Pyruvate + H+ in the cytosol. (S)-Lactate:NAD+ oxidoreductase (EC 1.1.1.27), encoded by CCY21333.1.
- ATP + Pyruvate => ADP + Phosphoenolpyruvate + H+ in the cytosol. ATP:pyruvate 2-O-phosphotransferase (EC 2.7.1.40), encoded by CCY21536.1.
- Pyruvate + TPP + H+ => 2-Hydroxyethyl-ThPP + CO2 in the cytosol. pyruvate:thiamin diphosphate acetaldehydetransferase (decarboxylating) (EC 1.2.4.1, 2.2.1.6, 4.1.1.1), encoded by (CCY21695.1 or CCY21696.1) and (CCY21697.1 or CCY20956.1).
- Glyceraldehyde3-phosphate <=> Glycerone-phosphate in the cytosol. D-glyceraldehyde-3-phosphate aldose-ketose-isomerase (EC 5.3.1.1), encoded by CCY20933.1.
- 2-Phospho-D-glycerate <=> 3-Phosphoglycerate in the cytosol. 2-Phospho-D-glycerate 2,3-phosphomutase (EC 5.4.2.1, 5.4.2.11, 5.4.2.12), encoded by CCY22471.1.
- Ethanol + NAD <=> NADH + H+ + Acetaldehyde in the cytosol. Ethanol:NAD+ oxidoreductase (EC 1.1.1.1, 1.1.1.71), encoded by CCY23300.1.
- H2O + NAD + Acetaldehyde => NADH + Acetate + 2 H+ in the cytosol. Acetaldehyde:NAD+ oxidoreductase (EC 1.2.1.3, 1.2.1.5), encoded by CCY22529.1 or CCY21820.1.
- D-Glucose <=> beta-D-Glucose in the cytosol. D-glucose 1-epimerase (EC 5.1.3.3), encoded by CCY21739.1.

Genes: CCY22760.1, CCY21536.1, CCY20931.1, CCY22529.1, CCY21820.1, CCY21335.1, CCY21333.1, CCY20933.1, CCY20932.1, CCY22471.1, CCY23300.1, CCY21695.1, CCY21696.1, CCY21697.1, CCY20956.1, CCY22437.1, CCY21739.1

Subsystem: Glycolysis / Gluconeogenesis